Cationic antimicrobial peptide (CAMP) resistance - Xanthomonas oryzae pv. oryzae KACC 10331
KEGG pathway xoo01503
Organism: Xanthomonas oryzae pv. oryzae KACC 10331 (Prokaryotes > Bacteria > other Gammaproteobacteria > Xanthomonas)
Projected from a reference pathway through KEGG orthologs, so not all of it need apply to this organism.
Class: Human Diseases > Drug resistance: antimicrobial

[Interactions and regulation (reference wiring, genes placed by orthology)]
* C18G peptide activates phoQ.
* phoQ activates phoP.
* acrA/AcrA binds acrB/acrF.
* The complex of acrA/AcrA + acrB/acrF binds tolC.
* lpxA activates KDO2-lipid A.

[Genes]
* phoQ (XOO0424): two-component system sensor protein [K07637; EC 2.7.13.3]
* phoP (XOO0423): two-component system regulatory protein [K07660]
* yjdB (XOO3538): inner membrane protein [K03760; EC 2.7.8.43]
* amiC (XOO2368): N-acetylmuramoyl-L-alanine amidase [K01448; EC 3.5.1.28]
* amiC (XOO2733): N-acetylmuramoyl-L-alanine amidase [K01448; EC 3.5.1.28]
* mucD (XOO1851): periplasmic protease [K04771; EC 3.4.21.107]
* dsbA (XOO3884): disulfide oxidoreductase [K03673; EC 1.8.4.15]
* acrA (XOO2804): multidrug resistance protein [K03585]
* AcrA (XOO3395): Membrane-fusion protein [K03585]
* acrB (XOO2805): multidrug efflux transporter [K18138]
* acrF (XOO3394): acriflavin resistance protein [K18138]
* tolC (XOO0927): TolC protein [K12340]
* lpxA (XOO1965): UDP-N-acetylglucosamine acyltransferase [K00677; EC 2.3.1.129]
* XOO1907: conserved hypothetical protein [K14205; EC 2.3.2.3]
